Pathway: Inositol phosphate metabolism - Pseudomonas sp. KU43P
KEGG pathway pskp00562
Organism: Pseudomonas sp. KU43P (Prokaryotes > Bacteria > other Gammaproteobacteria > Pseudomonas)
The steps and any description are KEGG's general ones. This genome's genes are matched to them by orthology.
Only part of this genome's gene assignments is listed here.
Class: Metabolism > Carbohydrate metabolism

Reactions:
  3-Oxopropanoate => Acetyl-CoA. 3-Oxopropanoate + CoA + NAD+ <=> Acetyl-CoA + CO2 + NADH + H+ (R00705, EC 1.2.1.18, 1.2.1.27). Catalysed by malonate-semialdehyde dehydrogenase (acetylating) / methylmalonate-semialdehyde dehydrogenase: bauC (KU43P_06390), mmsA-2 (KU43P_45810).
  3-Oxopropanoate => Acetyl-CoA. 3-Oxopropanoate + CoA + NADP+ <=> Acetyl-CoA + CO2 + NADPH + H+ (R00706, EC 1.2.1.18). Catalysed by malonate-semialdehyde dehydrogenase (acetylating) / methylmalonate-semialdehyde dehydrogenase: bauC, mmsA-2.
  Glycerone phosphate => D-Glyceraldehyde 3-phosphate. D-Glyceraldehyde 3-phosphate <=> Glycerone phosphate (R01015, EC 5.3.1.1). Catalysed by triosephosphate isomerase (TIM): tpiA (KU43P_46320).
